Automatically generated from KEGG database (eljungqvist/eciGEL), a genome-scale metabolic model of an organism or community that the file does not name: subsystems with one or two reactions (part 1 of 2)

- NADPH + 2-Oxoglutarate + L-Glutamine + H+ -> NADP+ + 2 L-Glutamate in the cytosol. L-glutamate:NADP+ oxidoreductase (transaminating) (EC 1.4.1.13), encoded by IB49_17540 and IB49_12970. Included by getKEGGModelForOrganism (using HMMs)
Subsystem: Alanine, aspartate and glutamate metabolism, Nitrogen metabolism

- H2O + Urea -> CO2 + 2 Ammonia in the cytosol. Urea amidohydrolase (EC 3.5.1.5), encoded by IB49_01525 or IB49_01530 or IB49_01535. Included by getKEGGModelForOrganism (using HMMs)
Subsystem: Arginine biosynthesis, Purine metabolism, Atrazine degradation

- H2O + ATP + Pyruvate -> Orthophosphate + AMP + Phosphoenolpyruvate + 2 H+ in the cytosol. ATP:pyruvate,water phosphotransferase (EC 2.7.9.2), encoded by IB49_15255. Included by getKEGGModelForOrganism (using HMMs)
Subsystem: Pyruvate metabolism, Methane metabolism, Carbon fixation pathways in prokaryotes

- ATP + Pyruvate <-> ADP + Phosphoenolpyruvate + H+ in the cytosol. ATP:pyruvate 2-O-phosphotransferase (EC 2.7.1.40), encoded by IB49_05580. Included by getKEGGModelForOrganism (using HMMs)
Subsystem: Glycolysis / Gluconeogenesis, Purine metabolism, Pyruvate metabolism

- ATP + Orthophosphate + Pyruvate -> Diphosphate + AMP + Phosphoenolpyruvate + H+ in the cytosol. ATP:pyruvate,phosphate phosphotransferase (EC 2.7.9.1), encoded by IB49_15255. Included by getKEGGModelForOrganism (using HMMs)
Subsystem: Pyruvate metabolism, Carbon fixation in photosynthetic organisms, Carbon fixation pathways in prokaryotes

- NAD+ + (S)-Malate -> NADH + CO2 + Pyruvate in the cytosol. (S)-malate:NAD+ oxidoreductase (decarboxylating) (EC 1.1.1.38, 1.1.1.39), encoded by IB49_18025 or IB49_17590. Included by getKEGGModelForOrganism (using HMMs)
Subsystem: Pyruvate metabolism, Carbon fixation in photosynthetic organisms

- CO2 + (S)-2-Acetolactate <-> 2 Pyruvate + H+ in the cytosol. pyruvate:pyruvate acetaldehydetransferase (decarboxylating); (EC 2.2.1.6), encoded by IB49_05185 and IB49_05180. Included by getKEGGModelForOrganism (using HMMs)
Subsystem: Valine, leucine and isoleucine biosynthesis, Butanoate metabolism, C5-Branched dibasic acid metabolism, Pantothenate and CoA biosynthesis

- NAD+ + CoA + Acetaldehyde -> NADH + Acetyl-CoA + H+ in the cytosol. acetaldehyde:NAD+ oxidoreductase (CoA-acetylating) (EC 1.2.1.10), encoded by IB49_02205. Included by getKEGGModelForOrganism (using HMMs)
Subsystem: Phenylalanine metabolism, Benzoate degradation, Pyruvate metabolism, Dioxin degradation, Xylene degradation

- Orthophosphate + Acetyl-CoA <-> CoA + Acetyl phosphate in the cytosol. acetyl-CoA:phosphate acetyltransferase (EC 2.3.1.8), encoded by IB49_09645 or IB49_15075. Included by getKEGGModelForOrganism (using HMMs)
- ATP + Acetate <-> ADP + Acetyl phosphate in the cytosol. ATP:acetate phosphotransferase (EC 2.7.2.1, 2.7.2.15), encoded by IB49_05785. Included by getKEGGModelForOrganism (using HMMs)
Subsystem: Taurine and hypotaurine metabolism, Pyruvate metabolism, Methane metabolism, Carbon fixation pathways in prokaryotes

- 2 Acetyl-CoA <-> CoA + Acetoacetyl-CoA in the cytosol. acetyl-CoA:acetyl-CoA C-acetyltransferase (EC 2.3.1.9, 2.3.1.16), encoded by IB49_09535 or IB49_01860 or IB49_07135 or IB49_05740. Included by getKEGGModelForOrganism (using HMMs)
Subsystem: Fatty acid degradation, Synthesis and degradation of ketone bodies, Valine, leucine and isoleucine degradation, Lysine degradation, Benzoate degradation, Tryptophan metabolism, Pyruvate metabolism, Glyoxylate and dicarboxylate metabolism, Propanoate metabolism, Butanoate metabolism, Carbon fixation pathways in prokaryotes, Terpenoid backbone biosynthesis

- H2O + NADP+ + L-Glutamate <-> NADPH + Ammonia + 2-Oxoglutarate + 2 H+ in the cytosol. L-glutamate:NADP+ oxidoreductase (deaminating) (EC 1.4.1.3, 1.4.1.4, 1.4.1.13), encoded by IB49_02960. Included by getKEGGModelForOrganism (using HMMs)
Subsystem: Arginine biosynthesis, Alanine, aspartate and glutamate metabolism, D-Glutamine and D-glutamate metabolism, Nitrogen metabolism

- ATP + Ammonia + L-Glutamate -> ADP + Orthophosphate + L-Glutamine in the cytosol. L-Glutamate:ammonia ligase (ADP-forming) (EC 6.3.1.2), encoded by IB49_16875 or IB49_00155. Included by getKEGGModelForOrganism (using HMMs)
Subsystem: Arginine biosynthesis, Alanine, aspartate and glutamate metabolism, Glyoxylate and dicarboxylate metabolism, Nitrogen metabolism

- H2O + L-Glutamine -> Ammonia + L-Glutamate + H+ in the cytosol. L-glutamine amidohydrolase (EC 1.4.1.13, 1.4.1.14, 1.4.7.1, 3.5.1.2), encoded by IB49_02335 and IB49_11725. Included by getKEGGModelForOrganism (using HMMs)
Subsystem: Arginine biosynthesis, Alanine, aspartate and glutamate metabolism, D-Glutamine and D-glutamate metabolism

- H2O + Acetyl-CoA + 2-Oxoglutarate -> CoA + H+ + (R)-2-Hydroxybutane-1,2,4-tricarboxylate in the cytosol. acetyl-CoA:2-oxoglutarate C-acetyltransferase (thioester-hydrolysing, carboxymethyl forming) (EC 2.3.3.14), encoded by IB49_05170. Included by getKEGGModelForOrganism (using HMMs)
Subsystem: Lysine biosynthesis, Pyruvate metabolism

- H2O + 2 NAD+ + UDP-glucose -> 2 NADH + 3 H+ + UDP-glucuronate in the cytosol. UDP-glucose:NAD+ 6-oxidoreductase (EC 1.1.1.22), encoded by IB49_14525 or IB49_09145. Included by getKEGGModelForOrganism (using HMMs)
Subsystem: Pentose and glucuronate interconversions, Ascorbate and aldarate metabolism, Amino sugar and nucleotide sugar metabolism

- H2O + UDP-glucose -> 2 H+ + D-Glucose 1-phosphate + UMP in the cytosol. UDP-glucose glucophosphohydrolase (EC 3.6.1.8, 3.6.1.9, 3.6.1.45), encoded by IB49_10460. Included by getKEGGModelForOrganism (using HMMs)
Subsystem: Pyrimidine metabolism, Starch and sucrose metabolism

- UTP + H+ + D-Glucose 1-phosphate -> Diphosphate + UDP-glucose in the cytosol. UTP:alpha-D-glucose-1-phosphate uridylyltransferase (EC 2.7.7.9, 2.7.7.64), encoded by IB49_08890 or IB49_09155. Included by getKEGGModelForOrganism (using HMMs)
Subsystem: Pentose and glucuronate interconversions, Galactose metabolism, Starch and sucrose metabolism, Amino sugar and nucleotide sugar metabolism, Glycerolipid metabolism

- ATP + D-Glucose -> ADP + H+ + D-Glucose 6-phosphate in the cytosol. ATP:D-glucose 6-phosphotransferase (EC 2.7.1.1, 2.7.1.2), encoded by IB49_04020 or IB49_03915. Included by getKEGGModelForOrganism (using HMMs)
Subsystem: Starch and sucrose metabolism, Streptomycin biosynthesis, Neomycin, kanamycin and gentamicin biosynthesis

- ATP + Oxaloacetate -> ADP + CO2 + Phosphoenolpyruvate in the cytosol. ATP:oxaloacetate carboxy-lyase (transphosphorylating;phosphoenolpyruvate-forming) (EC 4.1.1.49), encoded by IB49_06130. Included by getKEGGModelForOrganism (using HMMs)
Subsystem: Glycolysis / Gluconeogenesis, Citrate cycle (TCA cycle), Pyruvate metabolism, Carbon fixation in photosynthetic organisms

- NAD+ + (S)-Malate <-> NADH + Oxaloacetate + H+ in the cytosol. (S)-malate:NAD+ oxidoreductase (EC 1.1.1.37, 1.1.1.299), encoded by IB49_05555 or IB49_17385. Included by getKEGGModelForOrganism (using HMMs)
Subsystem: Citrate cycle (TCA cycle), Pyruvate metabolism, Glyoxylate and dicarboxylate metabolism, Methane metabolism, Carbon fixation in photosynthetic organisms, Carbon fixation pathways in prokaryotes

- ATP + Pyruvate + HCO3- -> ADP + Orthophosphate + Oxaloacetate + H+ in the cytosol. Pyruvate:carbon-dioxide ligase (ADP-forming) (EC 6.4.1.1), encoded by IB49_15675. Included by getKEGGModelForOrganism (using HMMs)
- (S)-Malate <-> H2O + Fumarate in the cytosol. (S)-malate hydro-lyase (fumarate-forming) (EC 4.2.1.2), encoded by IB49_12670. Included by getKEGGModelForOrganism (using HMMs)
Subsystem: Citrate cycle (TCA cycle), Pyruvate metabolism, Carbon fixation pathways in prokaryotes

- H2O + Acetyl-CoA + Oxaloacetate -> CoA + H+ + Citrate in the cytosol. acetyl-CoA:oxaloacetate C-acetyltransferase (thioester-hydrolysing) (EC 2.3.3.1, 2.3.3.3, 2.3.3.16), encoded by IB49_05565. Included by getKEGGModelForOrganism (using HMMs)
Subsystem: Citrate cycle (TCA cycle), Glyoxylate and dicarboxylate metabolism

- 2-Oxoglutarate + L-Aspartate <-> L-Glutamate + Oxaloacetate in the cytosol. L-Aspartate:2-oxoglutarate aminotransferase (EC 2.6.1.1), encoded by IB49_02630 or IB49_06635. Included by getKEGGModelForOrganism (using HMMs)
Subsystem: Arginine biosynthesis, Alanine, aspartate and glutamate metabolism, Carbon fixation in photosynthetic organisms

- H2O + NAD+ + L-Alanine -> NADH + Ammonia + Pyruvate + 2 H+ in the cytosol. L-alanine:NAD+ oxidoreductase (deaminating) (EC 1.4.1.1), encoded by IB49_05645 or IB49_14860. Included by getKEGGModelForOrganism (using HMMs) Closed in the default model.
Subsystem: Alanine, aspartate and glutamate metabolism, Taurine and hypotaurine metabolism

- L-Alanine <-> D-Alanine in the cytosol. alanine racemase (EC 5.1.1.1), encoded by IB49_11415. Included by getKEGGModelForOrganism (using HMMs)
- 2-Oxoglutarate + D-Alanine <-> Pyruvate + D-Glutamate in the cytosol. D-Alanine:2-oxoglutarate aminotransferase (EC 2.6.1.21), encoded by IB49_05190. Included by getKEGGModelForOrganism (using HMMs)
Subsystem: D-Alanine metabolism

- ATP + CoA + Succinate <-> ADP + Orthophosphate + Succinyl-CoA in the cytosol. Succinate:CoA ligase (ADP-forming) (EC 6.2.1.5), encoded by IB49_16275 and IB49_16270. Included by getKEGGModelForOrganism (using HMMs)
Subsystem: Citrate cycle (TCA cycle), Propanoate metabolism, Carbon fixation pathways in prokaryotes

- 3 H2O + GTP -> Diphosphate + Formate + 2 H+ + 2,5-Diamino-6-(5-phospho-D-ribosylamino)pyrimidin-4(3H)-one in the cytosol. GTP 7,8-8,9-dihydrolase (diphosphate-forming) (EC 3.5.4.25), encoded by IB49_03265. Included by getKEGGModelForOrganism (using HMMs)
Subsystem: Riboflavin metabolism, Folate biosynthesis

- H2O + NAD+ + L-Lysine -> NADH + Ammonia + 2 H+ + L-2-Aminoadipate 6-semialdehyde in the cytosol. L-lysine:NAD+ 6-oxidoreductase (deaminating) (EC 1.4.1.18), encoded by IB49_12375. Included by getKEGGModelForOrganism (using HMMs) Closed in the default model.
- NADP+ + Tropine <-> NADPH + H+ + Tropinone in the cytosol. pseudotropine:NADP+ 3-oxidoreductase (EC 1.1.1.206), encoded by IB49_18420. Included by getKEGGModelForOrganism (using HMMs)
Subsystem: Tropane, piperidine and pyridine alkaloid biosynthesis

- L-Lysine + H+ -> CO2 + Cadaverine in the cytosol. L-lysine carboxy-lyase (cadaverine-forming) (EC 4.1.1.18), encoded by IB49_15600. Included by getKEGGModelForOrganism (using HMMs)
Subsystem: Lysine degradation, Tropane, piperidine and pyridine alkaloid biosynthesis

- H2O + Acetyl-CoA + Glyoxylate -> CoA + H+ + (S)-Malate in the cytosol. acetyl-CoA:glyoxylate C-acetyltransferase (thioester-hydrolysing, carboxymethyl-forming); (EC 2.3.3.9), encoded by IB49_18020. Included by getKEGGModelForOrganism (using HMMs)
Subsystem: Pyruvate metabolism, Glyoxylate and dicarboxylate metabolism

- ATP + L-Aspartate <-> ADP + 4-Phospho-L-aspartate in the cytosol. ATP:L-aspartate 4-phosphotransferase (EC 2.7.2.4), encoded by IB49_16615 or IB49_08370. Included by getKEGGModelForOrganism (using HMMs)
Subsystem: Glycine, serine and threonine metabolism, Monobactam biosynthesis, Cysteine and methionine metabolism, Lysine biosynthesis

- H2O + L-Asparagine -> Ammonia + L-Aspartate + H+ in the cytosol. L-asparagine amidohydrolase (EC 3.5.1.1, 3.5.1.38, 3.5.5.4), encoded by IB49_02950 or IB49_12715. Included by getKEGGModelForOrganism (using HMMs)
Subsystem: Alanine, aspartate and glutamate metabolism, Cyanoamino acid metabolism

- L-Aspartate + H+ -> CO2 + beta-Alanine in the cytosol. L-aspartate 1-carboxy-lyase (beta-alanine-forming) (EC 4.1.1.11, 4.1.1.15), encoded by IB49_02650. Included by getKEGGModelForOrganism (using HMMs)
- ATP + beta-Alanine + (R)-Pantoate -> Diphosphate + AMP + H+ + Pantothenate in the cytosol. (R)-Pantoate:beta-alanine ligase (AMP-forming) (EC 6.3.2.1), encoded by IB49_02655. Included by getKEGGModelForOrganism (using HMMs)
Subsystem: beta-Alanine metabolism, Pantothenate and CoA biosynthesis

- ATP + Adenylyl sulfate -> ADP + 3'-Phosphoadenylyl sulfate + H+ in the cytosol. ATP:adenylylsulfate 3'-phosphotransferase (EC 2.7.1.25), encoded by IB49_12595. Included by getKEGGModelForOrganism (using HMMs)
Subsystem: Purine metabolism, Sulfur metabolism

- NAD+ + Formate -> NADH + CO2 in the cytosol. formate:NAD+ oxidoreductase (EC 1.17.1.9), encoded by IB49_12905. Included by getKEGGModelForOrganism (using HMMs)
- ATP + CoA + (S)-Malate <-> ADP + Orthophosphate + L-Malyl-CoA in the cytosol. (S)-malate:CoA ligase (ADP-forming) (EC 6.2.1.9), encoded by IB49_16275 or IB49_16270. Included by getKEGGModelForOrganism (using HMMs)
Subsystem: Glyoxylate and dicarboxylate metabolism, Methane metabolism

- ATP + Sulfate + H+ <-> Diphosphate + Adenylyl sulfate in the cytosol. ATP:sulfate adenylyltransferase (EC 2.7.7.4), encoded by IB49_12595 or IB49_12600. Included by getKEGGModelForOrganism (using HMMs)
Subsystem: Purine metabolism, Monobactam biosynthesis, Sulfur metabolism

- H2O + L-Arginine -> L-Ornithine + Urea in the cytosol. L-Arginine amidinohydrolase (EC 3.5.3.1), encoded by IB49_11090. Included by getKEGGModelForOrganism (using HMMs)
Subsystem: Arginine biosynthesis, Arginine and proline metabolism

- H2O + 2 ATP + L-Glutamine + HCO3- -> 2 ADP + Orthophosphate + L-Glutamate + 2 H+ + Carbamoyl phosphate in the cytosol. HCO3-:L-glutamine amido-ligase (ADP-forming, carbamate-phosphorylating) (EC 6.3.5.5), encoded by IB49_16005 or IB49_16000 or IB49_14300. Included by getKEGGModelForOrganism (using HMMs)
- L-Aspartate + Carbamoyl phosphate -> Orthophosphate + H+ + N-Carbamoyl-L-aspartate in the cytosol. carbamoyl-phosphate:L-aspartate carbamoyltransferase (EC 2.1.3.2), encoded by IB49_15990 or IB49_16005. Included by getKEGGModelForOrganism (using HMMs)
Subsystem: Pyrimidine metabolism, Alanine, aspartate and glutamate metabolism

- H2O + O-Phospho-L-serine -> Orthophosphate + L-Serine in the cytosol. O-phospho-L-serine phosphohydrolase (EC 3.1.3.3), encoded by IB49_17740. Included by getKEGGModelForOrganism (using HMMs)
Subsystem: Glycine, serine and threonine metabolism, Methane metabolism

- Acetyl-CoA + L-Serine <-> CoA + O-Acetyl-L-serine in the cytosol. acetyl-CoA:L-serine O-acetyltransferase (EC 2.3.1.30), encoded by IB49_10705 or IB49_09125. Included by getKEGGModelForOrganism (using HMMs)
Subsystem: Cysteine and methionine metabolism, Sulfur metabolism, Biosynthesis of secondary metabolites - other antibiotics

- H2O + 2 Formaldehyde -> Formate + H+ + Methanol in the cytosol. formaldehyde:formaldehyde oxidoreductase (EC 1.2.98.1), encoded by IB49_13915. Included by getKEGGModelForOrganism (using HMMs)
Subsystem: Chloroalkane and chloroalkene degradation, Methane metabolism

- 2-Phospho-D-glycerate <-> H2O + Phosphoenolpyruvate in the cytosol. 2-phospho-D-glycerate hydro-lyase (phosphoenolpyruvate-forming) (EC 4.2.1.11), encoded by IB49_07350. Included by getKEGGModelForOrganism (using HMMs)
Subsystem: Glycolysis / Gluconeogenesis, Methane metabolism

- UDP-N-acetyl-alpha-D-glucosamine + Phosphoenolpyruvate <-> Orthophosphate + UDP-N-acetyl-3-(1-carboxyvinyl)-D-glucosamine in the cytosol. Phosphoenolpyruvate:UDP-N-acetyl-D-glucosamine 1-carboxyvinyl-transferase (EC 2.5.1.7), encoded by IB49_09265 or IB49_09475. Included by getKEGGModelForOrganism (using HMMs)
- NADPH + H+ + UDP-N-acetyl-3-(1-carboxyvinyl)-D-glucosamine -> NADP+ + UDP-N-acetylmuramate in the cytosol. UDP-N-acetylmuramate:NADP+ oxidoreductase (EC 1.3.1.98), encoded by IB49_14865. Included by getKEGGModelForOrganism (using HMMs)
Subsystem: Amino sugar and nucleotide sugar metabolism, Peptidoglycan biosynthesis

- H2O + NAD+ + L-Phenylalanine -> NADH + Ammonia + 2 H+ + Phenylpyruvate in the cytosol. L-phenylalanine:NAD+ oxidoreductase (deaminating) (EC 1.4.1.20), encoded by IB49_03695. Included by getKEGGModelForOrganism (using HMMs) Closed in the default model.
Subsystem: Phenylalanine metabolism, Phenylalanine, tyrosine and tryptophan biosynthesis

- 2-Oxoglutarate + L-Phenylalanine <-> L-Glutamate + Phenylpyruvate in the cytosol. L-Phenylalanine:2-oxoglutarate aminotransferase (EC 2.6.1.1, 2.6.1.5, 2.6.1.9, 2.6.1.57), encoded by IB49_02630 or IB49_06635 or IB49_03080. Included by getKEGGModelForOrganism (using HMMs)
Subsystem: Phenylalanine metabolism, Phenylalanine, tyrosine and tryptophan biosynthesis, Tropane, piperidine and pyridine alkaloid biosynthesis

- NAD+ + (S)-Lactate <-> NADH + Pyruvate + H+ in the cytosol. (S)-Lactate:NAD+ oxidoreductase (EC 1.1.1.27), encoded by IB49_12995. Included by getKEGGModelForOrganism (using HMMs)
- H2O + NADP+ + Acetaldehyde -> NADPH + Acetate + 2 H+ in the cytosol. Acetaldehyde:NADP+ oxidoreductase (EC 1.2.1.4, 1.2.1.5, 1.2.1.-), encoded by IB49_05715 or IB49_13930. Included by getKEGGModelForOrganism (using HMMs)
Subsystem: Glycolysis / Gluconeogenesis, Pyruvate metabolism

- NADP+ + CoA + 3-Oxopropanoate -> NADPH + CO2 + Acetyl-CoA in the cytosol. 3-Oxopropanoate:NADP+ oxidoreductase (decarboxylating, CoA-acetylating) (EC 1.2.1.18), encoded by IB49_01755. Included by getKEGGModelForOrganism (using HMMs)
Subsystem: beta-Alanine metabolism, Inositol phosphate metabolism, Propanoate metabolism

- 2 H2O + NADP+ + (S)-1-Pyrroline-5-carboxylate -> NADPH + L-Glutamate + H+ in the cytosol. (S)-1-pyrroline-5-carboxylate:NADP+ oxidoreductase (EC 1.2.1.88), encoded by IB49_11230. Included by getKEGGModelForOrganism (using HMMs)
Subsystem: Alanine, aspartate and glutamate metabolism, Arginine and proline metabolism

- H2O + NADP+ + Succinate semialdehyde -> NADPH + Succinate + 2 H+ in the cytosol. succinate-semialdehyde:NADP+ oxidoreductase (EC 1.2.1.16, 1.2.1.79), encoded by IB49_05715. Included by getKEGGModelForOrganism (using HMMs)
Subsystem: Alanine, aspartate and glutamate metabolism, Tyrosine metabolism, Butanoate metabolism, Nicotinate and nicotinamide metabolism

- 2-Oxoglutarate + L-Tyrosine <-> L-Glutamate + 3-(4-Hydroxyphenyl)pyruvate in the cytosol. L-tyrosine:2-oxoglutarate aminotransferase (EC 2.6.1.1, 2.6.1.5, 2.6.1.9, 2.6.1.57), encoded by IB49_02630 or IB49_06635 or IB49_03080. Included by getKEGGModelForOrganism (using HMMs)
Subsystem: Ubiquinone and other terpenoid-quinone biosynthesis, Tyrosine metabolism, Phenylalanine, tyrosine and tryptophan biosynthesis, Novobiocin biosynthesis, Isoquinoline alkaloid biosynthesis

- ATP + Acetyl-CoA + HCO3- -> ADP + Orthophosphate + H+ + Malonyl-CoA in the cytosol. acetyl-CoA:carbon-dioxide ligase (ADP-forming) (EC 6.4.1.2), encoded by IB49_18360 and IB49_03790 and IB49_05590 and IB49_05595 and IB49_03530 and IB49_03795. Included by getKEGGModelForOrganism (using HMMs)
Subsystem: Fatty acid biosynthesis, Aflatoxin biosynthesis, Pyruvate metabolism, Propanoate metabolism, Carbon fixation pathways in prokaryotes

- NAD+ + Ethanol <-> NADH + H+ + Acetaldehyde in the cytosol. ethanol:NAD+ oxidoreductase (EC 1.1.1.1, 1.1.1.71), encoded by IB49_13935 or IB49_13915 or IB49_01765 or IB49_02205. Included by getKEGGModelForOrganism (using HMMs)
- alpha-D-Glucose <-> beta-D-Glucose in the cytosol. D-glucose 1-epimerase (EC 5.1.3.3), encoded by IB49_01380. Included by getKEGGModelForOrganism (using HMMs)
Subsystem: Glycolysis / Gluconeogenesis

- H2O + D-Fructose 1,6-bisphosphate -> Orthophosphate + D-Fructose 6-phosphate in the cytosol. D-Fructose-1,6-bisphosphate 1-phosphohydrolase (EC 3.1.3.11), encoded by IB49_09470. Included by getKEGGModelForOrganism (using HMMs)
- D-Fructose 1,6-bisphosphate <-> Glycerone phosphate + D-Glyceraldehyde 3-phosphate in the cytosol. D-fructose-1,6-bisphosphate D-glyceraldehyde-3-phosphate-lyase (glycerone-phosphate-forming) (EC 4.1.2.13), encoded by IB49_09485. Included by getKEGGModelForOrganism (using HMMs)
Subsystem: Methane metabolism, Carbon fixation in photosynthetic organisms

- L-Glutamine + D-Fructose 6-phosphate -> L-Glutamate + H+ + D-Glucosamine 6-phosphate in the cytosol. L-glutamine:D-fructose-6-phosphate isomerase (deaminating); (EC 2.6.1.16), encoded by IB49_11120. Included by getKEGGModelForOrganism (using HMMs)
Subsystem: Alanine, aspartate and glutamate metabolism, Amino sugar and nucleotide sugar metabolism

- ATP + Urea + HCO3- <-> ADP + Orthophosphate + H+ + Urea-1-carboxylate in the cytosol. Urea:carbon-dioxide ligase (ADP-forming) (EC 6.3.4.6), encoded by IB49_18360. Included by getKEGGModelForOrganism (using HMMs)
Subsystem: Arginine biosynthesis, Atrazine degradation

- H2O + Sucrose -> D-Glucose + D-Fructose in the cytosol. sucrose glucohydrolase (EC 3.2.1.10, 3.2.1.20, 3.2.1.26, 3.2.1.48), encoded by IB49_13340 or IB49_09760. Included by getKEGGModelForOrganism (using HMMs)
Subsystem: Galactose metabolism, Starch and sucrose metabolism

- Acetyl-CoA + Succinyl-CoA <-> CoA + 3-Oxoadipyl-CoA in the cytosol. succinyl-CoA:acetyl-CoA C-acyltransferase; (EC 2.3.1.16, 2.3.1.174), encoded by IB49_01860 or IB49_07135 or IB49_00260 or IB49_05740. Included by getKEGGModelForOrganism (using HMMs)
Subsystem: Phenylalanine metabolism, Benzoate degradation

- Glycine + H+ + Succinyl-CoA -> CoA + CO2 + 5-Aminolevulinate in the cytosol. succinyl-CoA:glycine C-succinyltransferase (decarboxylating) (EC 2.3.1.37), encoded by IB49_02360. Included by getKEGGModelForOrganism (using HMMs)
Subsystem: Glycine, serine and threonine metabolism, Porphyrin and chlorophyll metabolism

- H2O + NAD+ + 3-Aminopropanal -> NADH + 2 H+ + beta-Alanine in the cytosol. 3-aminopropanal:NAD+ oxidoreductase (EC 1.2.1.3, 1.2.1.5, 1.2.1.19), encoded by IB49_05715. Included by getKEGGModelForOrganism (using HMMs)
Subsystem: beta-Alanine metabolism

- H2O + H+ + 3-Ureidopropionate -> CO2 + Ammonia + beta-Alanine in the cytosol. 3-ureidopropanoate amidohydrolase (EC 3.5.1.6), encoded by IB49_08770. Included by getKEGGModelForOrganism (using HMMs)
Subsystem: Pyrimidine metabolism, beta-Alanine metabolism, Pantothenate and CoA biosynthesis

- 2-Oxoglutarate + beta-Alanine <-> L-Glutamate + 3-Oxopropanoate in the cytosol. beta-alanine:2-oxoglutarate aminotransferase (EC 2.6.1.19, 2.6.1.55), encoded by IB49_11235. Included by getKEGGModelForOrganism (using HMMs)
- Propanoyl-CoA + Electron-transferring flavoprotein <-> Propenoyl-CoA + Reduced electron-transferring flavoprotein in the cytosol. propanoyl-CoA:electron-transfer flavoprotein 2,3-oxidoreductase (EC 1.3.8.1), encoded by IB49_09520. Included by getKEGGModelForOrganism (using HMMs)
Subsystem: beta-Alanine metabolism, Propanoate metabolism

- NADPH + H+ + Propenoyl-CoA -> NADP+ + Propanoyl-CoA in the cytosol. propanoyl-CoA:NADP+ 2-oxidoreductase; (EC 1.3.1.84, 1.3.1.-), encoded by IB49_17530. Included by getKEGGModelForOrganism (using HMMs)
Subsystem: Propanoate metabolism, Carbon fixation pathways in prokaryotes

- NADP+ + Tetrahydrofolate <-> NADPH + H+ + Dihydrofolate in the cytosol. 5,6,7,8-tetrahydrofolate:NADP+ oxidoreductase (EC 1.5.1.3), encoded by IB49_00910. Included by getKEGGModelForOrganism (using HMMs)
- NADP+ + Dihydrofolate <-> NADPH + H+ + Folate in the cytosol. dihydrofolate:NADP+ oxidoreductase (EC 1.5.1.3), encoded by IB49_00910. Included by getKEGGModelForOrganism (using HMMs)
Subsystem: One carbon pool by folate, Folate biosynthesis

- H2O + Glycine + 5,10-Methylenetetrahydrofolate <-> L-Serine + Tetrahydrofolate in the cytosol. 5,10-Methylenetetrahydrofolate:glycine hydroxymethyltransferase (EC 2.1.2.1), encoded by IB49_09390. Included by getKEGGModelForOrganism (using HMMs)
Subsystem: Glycine, serine and threonine metabolism, Cyanoamino acid metabolism, Glyoxylate and dicarboxylate metabolism, One carbon pool by folate, Methane metabolism

- L-Homocysteine + 5-Methyltetrahydrofolate <-> L-Methionine + Tetrahydrofolate in the cytosol. 5-Methyltetrahydrofolate:L-homocysteine S-methyltransferase (EC 2.1.1.13), encoded by IB49_13855. Included by getKEGGModelForOrganism (using HMMs)
Subsystem: Cysteine and methionine metabolism, One carbon pool by folate

- ATP + H+ + D-Glucose 1-phosphate <-> Diphosphate + ADP-glucose in the cytosol. ATP:alpha-D-glucose-1-phosphate adenylyltransferase (EC 2.7.7.27), encoded by IB49_06310 or IB49_06305. Included by getKEGGModelForOrganism (using HMMs)
Subsystem: Starch and sucrose metabolism, Amino sugar and nucleotide sugar metabolism

- ATP + CoA + Anthranilate <-> Diphosphate + AMP + Anthraniloyl-CoA in the cytosol. Anthranilate:CoA ligase (AMP-forming) (EC 6.2.1.32), encoded by IB49_05765. Included by getKEGGModelForOrganism (using HMMs)
Subsystem: Phenazine biosynthesis, Aminobenzoate degradation, Biosynthesis of secondary metabolites - other antibiotics

- L-Glutamine + Chorismate -> Pyruvate + L-Glutamate + H+ + Anthranilate in the cytosol. Chorismate pyruvate-lyase (amino-accepting) (EC 4.1.3.27), encoded by IB49_02790 or IB49_10550 or IB49_10555. Included by getKEGGModelForOrganism (using HMMs)
Subsystem: Phenylalanine, tyrosine and tryptophan biosynthesis, Phenazine biosynthesis

- L-Threonine -> Ammonia + H+ + 2-Oxobutanoate in the cytosol. L-threonine ammonia-lyase (2-oxobutanoate-forming) (EC 4.3.1.19), encoded by IB49_00900. Included by getKEGGModelForOrganism (using HMMs)
Subsystem: Glycine, serine and threonine metabolism, Valine, leucine and isoleucine biosynthesis

- L-Serine + L-Homocysteine <-> H2O + L-Cystathionine in the cytosol. L-serine hydro-lyase (adding homocysteine; L-cystathionine-forming) (EC 4.2.1.22), encoded by IB49_17970. Included by getKEGGModelForOrganism (using HMMs)
- H2O + L-Cystathionine -> Ammonia + H+ + L-Cysteine + 2-Oxobutanoate in the cytosol. L-cystathionine cysteine-lyase (deaminating; 2-oxobutanoate-forming) (EC 4.4.1.1), encoded by IB49_04570. Included by getKEGGModelForOrganism (using HMMs)
Subsystem: Glycine, serine and threonine metabolism, Cysteine and methionine metabolism

- D-Glyceraldehyde 3-phosphate <-> Glycerone phosphate in the cytosol. D-glyceraldehyde-3-phosphate aldose-ketose-isomerase (EC 5.3.1.1), encoded by IB49_07360. Included by getKEGGModelForOrganism (using HMMs)
Subsystem: Glycolysis / Gluconeogenesis, Fructose and mannose metabolism, Inositol phosphate metabolism, Carbon fixation in photosynthetic organisms

- alpha-D-Ribose 1-phosphate <-> D-Ribose 5-phosphate in the cytosol. D-Ribose 1,5-phosphomutase (EC 5.4.2.2, 5.4.2.7), encoded by IB49_13260 or IB49_03370 or IB49_12195 or IB49_09085. Included by getKEGGModelForOrganism (using HMMs)
- ATP + D-Ribose 5-phosphate -> AMP + H+ + 5-Phospho-alpha-D-ribose 1-diphosphate in the cytosol. ATP:D-ribose-5-phosphate diphosphotransferase (EC 2.7.6.1), encoded by IB49_10425. Included by getKEGGModelForOrganism (using HMMs)
Subsystem: Pentose phosphate pathway, Purine metabolism

- D-Glyceraldehyde 3-phosphate + Sedoheptulose 7-phosphate <-> D-Ribose 5-phosphate + D-Xylulose 5-phosphate in the cytosol. sedoheptulose-7-phosphate:D-glyceraldehyde-3-phosphate glycolaldehyde transferase (EC 2.2.1.1), encoded by IB49_16905. Included by getKEGGModelForOrganism (using HMMs)
- D-Ribose 5-phosphate <-> D-Ribulose 5-phosphate in the cytosol. D-ribose-5-phosphate aldose-ketose-isomerase (EC 5.3.1.6), encoded by IB49_09400. Included by getKEGGModelForOrganism (using HMMs)
Subsystem: Pentose phosphate pathway, Carbon fixation in photosynthetic organisms

- NAD+ + Orthophosphate + D-Glyceraldehyde 3-phosphate <-> NADH + H+ + 3-Phospho-D-glyceroyl phosphate in the cytosol. D-glyceraldehyde-3-phosphate:NAD+ oxidoreductase (phosphorylating) (EC 1.2.1.12, 1.2.1.59), encoded by IB49_07370. Included by getKEGGModelForOrganism (using HMMs)
- ATP + 3-Phospho-D-glycerate <-> ADP + 3-Phospho-D-glyceroyl phosphate in the cytosol. ATP:3-phospho-D-glycerate 1-phosphotransferase (EC 2.7.2.3), encoded by IB49_07365. Included by getKEGGModelForOrganism (using HMMs)
Subsystem: Glycolysis / Gluconeogenesis, Carbon fixation in photosynthetic organisms

- ATP + L-Aspartate + L-Citrulline -> Diphosphate + AMP + H+ + N-(L-Arginino)succinate in the cytosol. L-Citrulline:L-aspartate ligase (AMP-forming) (EC 6.3.4.5), encoded by IB49_05670. Included by getKEGGModelForOrganism (using HMMs)
- N-(L-Arginino)succinate <-> L-Arginine + Fumarate in the cytosol. 2-(Nomega-L-arginino)succinate arginine-lyase (fumarate-forming) (EC 4.3.2.1), encoded by IB49_05665. Included by getKEGGModelForOrganism (using HMMs)
Subsystem: Arginine biosynthesis, Alanine, aspartate and glutamate metabolism

- H2O + NAD+ + L-Leucine -> NADH + Ammonia + 2 H+ + 4-Methyl-2-oxopentanoate in the cytosol. L-leucine:NAD+ oxidoreductase (deaminating) (EC 1.4.1.9), encoded by IB49_03695. Included by getKEGGModelForOrganism (using HMMs) Closed in the default model.
- H2O + NAD+ + L-Valine -> NADH + Ammonia + 2 H+ + 3-Methyl-2-oxobutanoic acid in the cytosol. L-valine:NAD+ oxidoreductase(deaminating) (EC 1.4.1.9, 1.4.1.23), encoded by IB49_03695. Included by getKEGGModelForOrganism (using HMMs) Closed in the default model.
Subsystem: Valine, leucine and isoleucine degradation, Valine, leucine and isoleucine biosynthesis

- 2-Oxoglutarate + L-Leucine <-> L-Glutamate + 4-Methyl-2-oxopentanoate in the cytosol. L-Leucine:2-oxoglutarate aminotransferase (EC 2.6.1.6, 2.6.1.42, 2.6.1.67), encoded by IB49_05190. Included by getKEGGModelForOrganism (using HMMs)
- 2-Oxoglutarate + L-Isoleucine <-> L-Glutamate + (S)-3-Methyl-2-oxopentanoic acid in the cytosol. L-Isoleucine:2-oxoglutarate aminotransferase (EC 2.6.1.42), encoded by IB49_05190. Included by getKEGGModelForOrganism (using HMMs)
Subsystem: Valine, leucine and isoleucine degradation, Valine, leucine and isoleucine biosynthesis, Glucosinolate biosynthesis

- ATP + 2 D-Alanine -> ADP + Orthophosphate + H+ + D-Alanyl-D-alanine in the cytosol. D-alanine:D-alanine ligase (ADP-forming) (EC 6.3.2.4), encoded by IB49_11375. Included by getKEGGModelForOrganism (using HMMs)
Subsystem: D-Alanine metabolism, Peptidoglycan biosynthesis